Transport [c, m] in Saccharomyces cerevisiae S288C
Subsystem of Model Exported from COBRA Toolbox (hongzhonglu/yeast_GEM_multi_omics_analysis), a genome-scale metabolic model of Saccharomyces cerevisiae S288C. It holds 102 reactions and 20 genes.

1. 2-oxoadipate and 2-oxoglutarate transport (r_1099)
   2-oxoadipic acid (s_0177) + 2-oxoglutarate (s_0180) <=> 2-oxoadipic acid (s_0176) + 2-oxoglutarate (s_0182)  (cytoplasm)
   Genes: ODC2 or ODC1

2. 3-hexaprenyl-4,5-dihydroxybenzoate transport (r_1100)
   3-hexaprenyl-4,5-dihydroxybenzoic acid (s_0212) <=> 3-hexaprenyl-4,5-dihydroxybenzoic acid (s_0213)  (cytoplasm)

3. ADP/ATP transporter (r_1110)
   ADP (s_0394) + ATP (s_0437) <=> ADP (s_0397) + ATP (s_0434)  (cytoplasm)
   Genes: PET9 or AAC3 or AAC1

4. citrate transport (r_1126)
   (S)-malate (s_0068) + citrate (s_0522) <=> (S)-malate (s_0066) + citrate (s_0524)  (cytoplasm)
   Genes: CTP1

5. citrate transport (r_1127)
   citrate (s_0522) + phosphoenolpyruvate (s_1361) <=> citrate (s_0524) + phosphoenolpyruvate (s_1360)  (cytoplasm)
   Genes: CTP1

6. coenzyme A transport (r_1129)
   CoA (s_0529) => CoA (s_0532)  (cytoplasm)
   Genes: LEU5

7. D-lactate transport (r_1137)
   (R)-lactate (s_0025) + H+ (s_0794) => (R)-lactate (s_0027) + H+ (s_0799)  (cytoplasm)

8. D-lactate/pyruvate antiport (r_1138)
   (R)-lactate (s_0025) + pyruvate (s_1401) <=> (R)-lactate (s_0027) + pyruvate (s_1399)  (cytoplasm)

9. iron (II) transport (r_1179)
   iron(2+) (s_0924) => iron(2+) (s_0926)  (cytoplasm)
   Genes: MRS3 or MRS4

10. isopentenyl diphosphate transport (r_1182)
   isopentenyl diphosphate (s_0943) <=> isopentenyl diphosphate (s_0945)  (cytoplasm)

11. L-glutamate transport (r_1194)
   L-glutamate (s_0991) => L-glutamate (s_0993)  (cytoplasm)
   Genes: AGC1

12. ornithine transport (r_1237)
   H+ (s_0794) + ornithine (s_1268) => H+ (s_0799) + ornithine (s_1266)  (cytoplasm)
   Genes: ORT1

13. pentaprenyl diphosphate transport (r_1242)
   pentaprenyl diphosphate (s_1311) <=> pentaprenyl diphosphate (s_1313)  (cytoplasm)

14. phosphate transport (r_1245)
   H+ (s_0794) + phosphate (s_1322) => H+ (s_0799) + phosphate (s_1326)  (cytoplasm)
   Genes: PIC2 or MIR1

15. succinate-fumarate transport (r_1265)
   fumarate (s_0727) + succinate (s_1458) => fumarate (s_0725) + succinate (s_1460)  (cytoplasm)
   Genes: SFC1

16. 2-dehydro-3-deoxy-D-arabino-heptonate7-phohsphate transport (r_1567)
   7-phospho-2-dehydro-3-deoxy-D-arabino-heptonic acid (s_0349) <=> 7-phospho-2-dehydro-3-deoxy-D-arabino-heptonic acid (s_0350)  (cytoplasm)

17. 2-dehydropantoate transport (r_1568)
   2-dehydropantoate (s_0149) <=> 2-dehydropantoate (s_0150)  (cytoplasm)

18. 2-isopropylmalate transport (r_1574)
   2-isopropylmalate (s_0162) <=> 2-isopropylmalate (s_0164)  (cytoplasm)
   Genes: OAC1

19. 2-methyl-1-butanol transport (r_1576)
   2-methylbutanol (s_0169) <=> 2-methylbutanol (s_0171)  (cytoplasm)

20. 2-methylbutanal transport (r_1579)
   2-methylbutanal (s_0166) <=> 2-methylbutanal (s_0168)  (cytoplasm)

21. 2-methylpropanal transport (r_1583)
   isobutyraldehyde (s_0937) <=> isobutyraldehyde (s_0939)  (cytoplasm)

22. 2-oxobutanoate transporter (r_1585)
   2-oxobutanoate (s_0178) <=> 2-oxobutanoate (s_0179)  (cytoplasm)
   Genes: AQR1 or JEN1

23. 2-phenylethanol transport (r_1591)
   2-phenylethanol (s_0187) <=> 2-phenylethanol (s_0185)  (cytoplasm)

24. 3-carboxy-4-methyl-2-oxopentanoate transport (r_1595)
   (2S)-2-isopropyl-3-oxosuccinate (s_0010) <=> (2S)-2-isopropyl-3-oxosuccinate (s_0011)  (cytoplasm)

25. 3-methyl-2-oxopentanoate transport (r_1596)
   (S)-3-methyl-2-oxopentanoate (s_0056) <=> (S)-3-methyl-2-oxopentanoate (s_0060)  (cytoplasm)

26. 3-methylbutanal transport (r_1600)
   3-methylbutanal (s_0234) <=> 3-methylbutanal (s_0236)  (cytoplasm)
   Note: MetaNetX ID curated (PR #220)

27. 3-octaprenyl-4-hydroxybenzoate transport (r_1601)
   3-hexaprenyl-4-hydroxybenzoic acid (s_0215) <=> 3-hexaprenyl-4-hydroxybenzoic acid (s_0216)  (cytoplasm)

28. 4-aminobenzoate transport (r_1606)
   4-aminobenzoate (s_0271) <=> 4-aminobenzoate (s_0273)  (cytoplasm)

29. 4-aminobutanal transport (r_1607)
   4-aminobutanal (s_0274) <=> 4-aminobutanal (s_0275)  (cytoplasm)

30. 4-aminobutyrate transport (r_1608)
   gamma-aminobutyrate (s_0734) <=> gamma-aminobutyrate (s_0738)  (cytoplasm)

31. 4-hydroxy-2-oxoglutarate transport (r_1609)
   4-hydroxy-2-oxoglutarate (s_0282) <=> 4-hydroxy-2-oxoglutarate (s_0283)  (cytoplasm)

32. 4-hydroxybenzoate transport (r_1611)
   4-hydroxybenzoate (s_0286) <=> 4-hydroxybenzoate (s_0287)  (cytoplasm)

33. 5-aminolevulinate transport (r_1622)
   5-aminolevulinate (s_0315) <=> 5-aminolevulinate (s_0317)  (cytoplasm)

34. acetaldehyde transport (r_1632)
   acetaldehyde (s_0361) <=> acetaldehyde (s_0359)  (cytoplasm)

35. adenine transport (r_1640)
   adenine (s_0383) <=> adenine (s_0385)  (cytoplasm)

36. asparagine transport (r_1658)
   L-asparagine (s_0969) => L-asparagine (s_0971)  (cytoplasm)
   Genes: GNP1

37. CO2 transport (r_1696)
   CO2 (s_0456) <=> CO2 (s_0460)  (cytoplasm)

38. D-erythrose 4-phosphate transport (r_1708)
   D-erythrose 4-phosphate (s_0551) <=> D-erythrose 4-phosphate (s_0552)  (cytoplasm)

39. dhnpt transport (r_1738)
   7,8-dihydroneopterin (s_0343) <=> 7,8-dihydroneopterin (s_0344)  (cytoplasm)

40. dihydrofolate transport (r_1743)
   dihydrofolic acid (s_0625) <=> dihydrofolic acid (s_0626)  (cytoplasm)

41. dihydropteroate transport (r_1745)
   7,8-dihydropteroate (s_0347) <=> 7,8-dihydropteroate (s_0348)  (cytoplasm)
   Note: MetaNetX ID curated (PR #220)

42. dihydroxyacetone phosphate transport (r_1746)
   dihydroxyacetone phosphate (s_0632) <=> dihydroxyacetone phosphate (s_0629)  (cytoplasm)

43. ethanol transport, mitochondrial (r_1763)
   ethanol (s_0680) <=> ethanol (s_0682)  (cytoplasm)

44. farnesyl diphosphate transport (r_1766)
   farnesyl diphosphate (s_0190) <=> farnesyl diphosphate (s_0191)  (cytoplasm)

45. formate transport (r_1794)
   formate (s_0724) => formate (s_0722)  (cytoplasm)

46. glycerol-3-phosphate shuttle (r_1809)
   glycerol 3-phosphate (s_0767) <=> glycerol 3-phosphate (s_0770)  (cytoplasm)

47. glycine transport (r_1811)
   L-glycine (s_1003) <=> L-glycine (s_1005)  (cytoplasm)
   Genes: YMC1

48. glycoaldehyde transport (r_1812)
   glycolaldehyde (s_0775) <=> glycolaldehyde (s_0777)  (cytoplasm)

49. guanine transport (r_1819)
   guanine (s_0787) <=> guanine (s_0789)  (cytoplasm)

50. guanosine transport (r_1822)
   guanosine (s_0790) => guanosine (s_0792)  (cytoplasm)

51. hydroxymethylglutaryl-CoA transport (r_1840)
   3-hydroxy-3-methylglutaryl-CoA (s_0218) <=> 3-hydroxy-3-methylglutaryl-CoA (s_0221)  (cytoplasm)

52. indole-3-acetaldehyde transport (r_1844)
   indol-3-ylacetaldehyde (s_0850) <=> indol-3-ylacetaldehyde (s_0852)  (cytoplasm)

53. indole-3-acetate transport (r_1846)
   indole-3-acetate (s_0853) <=> indole-3-acetate (s_0854)  (cytoplasm)

54. isoamyl alcohol transport (r_1864)
   isoamylol (s_0929) <=> isoamylol (s_0931)  (cytoplasm)

55. isobutyl alcohol transport (r_1869)
   isobutanol (s_0932) <=> isobutanol (s_0934)  (cytoplasm)

56. L-alanine transport (r_1874)
   L-alanine (s_0957) => L-alanine (s_0955)  (cytoplasm)

57. L-erythro-4-hydroxyglutamate transport (r_1884)
   erythro-4-hydroxy-L-glutamic acid (s_0677) <=> erythro-4-hydroxy-L-glutamic acid (s_0678)  (cytoplasm)

58. L-isoleucine transport (r_1898)
   L-isoleucine (s_1018) => L-isoleucine (s_1016)  (cytoplasm)

59. L-proline transport (r_1905)
   L-proline (s_1035) <=> L-proline (s_1037)  (cytoplasm)

60. methionine transport (r_1935)
   L-methionine (s_1031) => L-methionine (s_1029)  (cytoplasm)
   Genes: GNP1

61. NH3 transport (r_1965)
   ammonium (s_0419) <=> ammonium (s_0421)  (cytoplasm)

62. O2 transport (r_1978)
   oxygen (s_1275) <=> oxygen (s_1278)  (cytoplasm)

63. panthetheine 4'-phosphate transport (r_1996)
   pantetheine 4'-phosphate (s_1307) <=> pantetheine 4'-phosphate (s_1308)  (cytoplasm)

64. phenylacetaldehyde transport (r_2003)
   phenylacetaldehyde (s_1318) <=> phenylacetaldehyde (s_1320)  (cytoplasm)

65. phenylalanine transport (r_2004)
   L-phenylalanine (s_1032) => L-phenylalanine (s_1034)  (cytoplasm)

66. protoporphyrinogen IX transport (r_2022)
   protoporphyrinogen (s_1384) <=> protoporphyrinogen (s_1385)  (cytoplasm)

67. PRPP transport (r_2023)
   PRPP (s_1386) <=> PRPP (s_1387)  (cytoplasm)

68. pyrophosphate transport (r_2032)
   diphosphate (s_0633) <=> diphosphate (s_0636)  (cytoplasm)

69. quinolinate transport (r_2036)
   quinolinate (s_1403) <=> quinolinate (s_1404)  (cytoplasm)

70. riboflavin transport (r_2039)
   riboflavin (s_1405) => riboflavin (s_1407)  (cytoplasm)

71. S-adenosyl-L-homocysteine transport (r_2042)
   S-adenosyl-L-homocysteine (s_1413) <=> S-adenosyl-L-homocysteine (s_1415)  (cytoplasm)

72. serine transport (r_2045)
   L-serine (s_1039) <=> L-serine (s_1042)  (cytoplasm)
   Genes: GNP1

73. threonine transport (r_2072)
   L-threonine (s_1045) => L-threonine (s_1047)  (cytoplasm)
   Genes: GNP1

74. tryptophan transport (r_2082)
   L-tryptophan (s_1048) => L-tryptophan (s_1050)  (cytoplasm)

75. tryptophol transport (r_2085)
   tryptophol (s_1529) <=> tryptophol (s_1531)  (cytoplasm)

76. tyrosine transport (r_2086)
   L-tyrosine (s_1051) => L-tyrosine (s_1053)  (cytoplasm)

77. valine transport (r_2093)
   L-valine (s_1056) <=> L-valine (s_1058)  (cytoplasm)

78. water diffusion (r_2096)
   H2O (s_0803) <=> H2O (s_0807)  (cytoplasm)

79. proton leak (r_2129)
   H+ (s_0794) => H+ (s_0799)  (cytoplasm)

80. heme a transport (r_4040)
   heme a (s_0811) <=> heme a (s_3714)  (cytoplasm)

81. Iron-sulfur clusters transporter ATM1, mitochondrial (r_4337)
   ATP + H2O + porphyrin <=> ADP + H+ + phosphate + porphyrin  (cytoplasm)
   Genes: ATM1
   Note: added after new annotation (PR #142)

82. N-acetyl-L-glutamate transport (r_4476)
   N-acetyl-L-glutamate (s_4173) <=> N-acetyl-L-glutamate (s_1192)  (cytoplasm)
   Note: added after the Biolog update (PR #149); N-acetyl-L-glutamate_N Source

83. nicotinate transport (r_4605)
   H+ (s_0794) + nicotinate (s_1219) <=> H+ (s_0799) + nicotinate (s_1221)  (cytoplasm)

84. propionyl-CoA transport (r_4608)
   ATP + H2O + propionyl-CoA => ADP + H+ + phosphate + propionyl-CoA  (cytoplasm)
   Note: added after Gapfilling (PR #185); unknown transporter

85. oleate transport (r_4613)
   oleate (s_1260) <=> oleate (s_3677)  (cytoplasm)

86. L-glutamine transport (r_4615)
   L-glutamine (s_0999) <=> L-glutamine (s_3755)  (cytoplasm)

87. O-acetyl-L-serine transport (r_4621)
   O-acetyl-L-serine (s_1234) <=> O-acetyl-L-serine (s_3905)  (cytoplasm)

88. hydrogen sulfide transport (r_4622)
   hydrogen sulfide (s_0841) <=> hydrogen sulfide (s_3906)  (cytoplasm)

89. L-cysteinylglycine transport (r_4623)
   H+ (s_0794) + L-cysteinylglycine (s_0983) <=> H+ (s_0799) + L-cysteinylglycine (s_3925)  (cytoplasm)

90. thiosulfate transport (r_4625)
   thiosulfate (s_4113) <=> thiosulfate (s_4010)  (cytoplasm)

91. sulphite transport (r_4626)
   sulphite (s_1469) <=> sulphite (s_4011)  (cytoplasm)

92. ethyl hexanoate transport, mitochondrial (r_4634)
   ethyl hexanoate (s_4212) <=> ethyl hexanoate (s_4221)  (cytoplasm)
   Note: added for FA ester pathways (PR #190)

93. ethyl octanoate transport, mitochondrial (r_4635)
   ethyl octanoate (s_4214) <=> ethyl octanoate (s_4222)  (cytoplasm)
   Note: added for FA ester pathways (PR #190)

94. ethyl butanoate transport, mitochondrial (r_4636)
   ethyl butanoate (s_4216) <=> ethyl butanoate (s_4223)  (cytoplasm)
   Note: added for FA ester pathways (PR #190)

95. hexyl acetate transport, mitochondrial (r_4637)
   hexyl acetate (s_4218) => hexyl acetate (s_4224)  (cytoplasm)
   Note: added for FA ester pathways (PR #190)

96. ethyl decanoate transport, mitochondrial (r_4638)
   ethyl decanoate (s_4220) => ethyl decanoate (s_4225)  (cytoplasm)
   Note: added for FA ester pathways (PR #190)

97. ethyl acetate transport, mitochondrial (r_4650)
   ethyl acetate (s_4231) => ethyl acetate (s_0685)  (cytoplasm)
   Note: added for FA ester pathways (PR #190)

98. 1-propyl alcohol transport, mitochondrial (r_4655)
   propanol (s_4235) <=> propanol (s_4233)  (cytoplasm)
   Note: added for FA ester pathways (PR #190)

99. methionol transport, mitochondrial (r_4664)
   methionol (s_4241) <=> methionol (s_4239)  (cytoplasm)
   Note: added for FA ester pathways (PR #190)

100. tyrosol transport, mitochondrial (r_4673)
   tyrosol (s_4247) <=> tyrosol (s_4245)  (cytoplasm)
   Note: added for FA ester pathways (PR #190)

101. ethyl propionate transport, mitochondrial (r_4697)
   ethyl propionate (s_4253) <=> ethyl propionate (s_4261)  (cytoplasm)
   Note: added for FA ester pathways (PR #190)

102. polyphosphate transport, c-m (r_4745)
   H+ (s_0794) + polyphosphate (s_4018) <=> H+ (s_0799) + polyphosphate (s_4291)  (cytoplasm)
   Note: Volatile esters and polyphosphate curation (PR #337)